ST32133_grampos_2022gapclosed (jeremymchacon/comets_protocols): Fructose and mannose metabolism
Organism: an organism or community that the file does not name
4 reactions and 7 genes.
The model file names no subsystems; reactions are grouped by the subsystem or pathway that their identifiers have in BiGG, VMH, KEGG or MetaCyc, so a group may be only a fragment of its pathway.

- D-Fructose 1-phosphate <-> Dihydroxyacetone phosphate + D-Glyceraldehyde in the cytosol. D Fructose 1 phosphate D glyceraldehyde 3 phosphate lyase (EC 4.1.2.13), encoded by ST2676255613.
- GTP + H+ + D-Mannose 1-phosphate -> GDP-D-mannose + Diphosphate in the cytosol. Mannose 1 phosphate guanylyltransferase (EC 2.7.7.13), encoded by G_ST2676248904 or ST2676251088 or ST2676252512.
- H+ [extracellular space] + L-Rhamnose [extracellular space] -> H+ [cytosol] + L-Rhamnose [cytosol]. L-rhamnose transport via proton symport, encoded by ST2676247759.
- Nicotinamide adenine dinucleotide + D-Sorbitol -> D-Fructose + H+ + Nicotinamide adenine dinucleotide - reduced in the cytosol. D sorbitol dehydrogenase  D fructose producing (EC 1.1.1.15), encoded by G_ST2676249615 or ST2676250250.